One subsystem of S. cerevisiae genome-scale model (GargoyleLizy/HPC_Python_parallel_subp), a genome-scale metabolic model of an organism or community that the file does not name: 11 reactions.

reaction | equation | compartment | EC | gene rule | PMID
Pyridoxine kinase | ATP + pyridoxine -> ADP + pyridoxine 5'-phosphate | c | 2.7.1.35 | - | -
Pyridoxamine 5'-phosphate oxidase | oxygen + pyridoxine 5'-phosphate <-> hydrogen peroxide + pyridoxal 5'-phosphate | c | 1.4.3.5 | - | -
Pyridoxamine 5'-phosphate oxidase | oxygen + pyridoxine <-> hydrogen peroxide + pyridoxal | c | 1.4.3.5 | - | -
Pyridoxine kinase | ATP + pyridoxal -> ADP + pyridoxal 5'-phosphate | c | 2.7.1.35 | - | -
Pyridoxamine 5'-phosphate oxidase | NH3 + oxygen + pyridoxal <-> hydrogen peroxide + pyridoxamine | c | 1.4.3.5 | - | -
Pyridoxine kinase | ATP + pyridoxamine -> ADP + pyridoxamine 5'-phosphate | c | 2.7.1.35 | - | -
Pyridoxamine 5'-phosphate oxidase | oxygen + pyridoxamine 5'-phosphate -> hydrogen peroxide + NH3 + pyridoxal 5'-phosphate | c | 1.4.3.5 | - | -
Pyridoxamine 5'-phosphate oxidase | oxygen + pyridoxamine 5'-phosphate -> hydrogen peroxide + NH3 + pyridoxal 5'-phosphate | c | 1.4.3.5 | - | -
Hypothetical enzyme | pyridoxamine 5'-phosphate -> phosphate + pyridoxamine | c | 3.1.3.- | - | -
Phosphoserine aminotransferase | 2-oxo-3-hydroxy-4-phosphobutanoate + L-glutamate <-> 2-oxoglutarate + O-phospho-4-hydroxy-L-threonine | c | 2.6.1.52 | - | -
Threonine synthase | O-phospho-4-hydroxy-L-threonine -> 4-hydroxy-L-threonine + phosphate | c | 4.2.3.1 | - | -

Subsystem: Pyridoxine (vitamin B6) metabolism